De Novo Triacylglycerol Biosynthesis TG(20:0/a-21:0/i-16:0) (SMP0102026, PW103066)

Organism: Mus musculus
Category: Metabolic

Reactions
1. NADH + Dihydroxyacetone phosphate + Hydrogen Ion => NAD + Glycerol 3-phosphate; enzyme: Glycerol-3-phosphate dehydrogenase [NAD(+)], cytoplasmic (Gpd1)
2. Eicosanoyl-CoA + Glycerol 3-phosphate => Coenzyme A + LPA(20:0/0:0); enzyme: Glycerol-3-phosphate acyltransferase 1, mitochondrial (Gpam)
3. Transport: LPA(20:0/0:0) [Mitochondrial Outer Membrane] => LPA(20:0/0:0) [Endoplasmic Reticulum Membrane]
4. LPA(20:0/0:0) + Anteisoheneicosanoyl-CoA => Coenzyme A + PA(20:0/a-21:0); enzyme: 1-acyl-sn-glycerol-3-phosphate acyltransferase beta (Agpat2)
5. Water + PA(20:0/a-21:0) => DG(20:0/a-21:0/0:0) + Phosphate; enzyme: Phosphatidate phosphatase LPIN1 (Lpin1)
6. Isohexadecanoyl-CoA + DG(20:0/a-21:0/0:0) => Coenzyme A + TG(20:0/a-21:0/i-16:0); enzyme: Diacylglycerol O-acyltransferase 1 (Dgat1)

Linked pathways
Glycolysis via Dihydroxyacetone phosphate

Proteins
Diacylglycerol O-acyltransferase 1 (Dgat1, Q9Z2A7); Glycerol-3-phosphate acyltransferase 1, mitochondrial (Gpam, Q61586); Phosphatidate phosphatase LPIN1 (Lpin1, Q91ZP3); 1-acyl-sn-glycerol-3-phosphate acyltransferase beta (Agpat2, Q8K3K7); Glycerol-3-phosphate dehydrogenase [NAD(+)], cytoplasmic (Gpd1, P13707)

Metabolites
Anteisoheneicosanoyl-CoA; Coenzyme A; DG(20:0/a-21:0/0:0); Dihydroxyacetone phosphate; Eicosanoyl-CoA; Glycerol 3-phosphate; Hydrogen Ion; Isohexadecanoyl-CoA; LPA(20:0/0:0); NAD; NADH; PA(20:0/a-21:0); Phosphate; TG(20:0/a-21:0/i-16:0); Water

Summary
A triglyceride (TG, triacylglycerol, TAG, or triacylglyceride) is an ester derived from glycerol and three fatty acids. Triglycerides are the main constituents of body fat in humans and other animals, as well as vegetable fat. They are also present in the blood to enable the bidirectional transference of adipose fat and blood glucose from the liver, and are a major component of human skin oils (Wikipedia). De novo biosynthesis of triglycerides is also known as the phosphatidic acid pathway, and it is mainly associated with the liver and adipose tissue. All membrane-localized enzymes are coloured dark green in the image. First, dihydroxyacetone phosphate (or glycerone phosphate) from glycolysis is used by the cytosolic enzyme glycerol-3-phosphate dehydrogenase [NAD(+)] to synthesize sn-glycerol 3-phosphate. Second, the mitochondrial outer membrane enzyme glycerol-3-phosphate acyltransferase esterifies an acyl-group to the sn-1 position of sn-glycerol 3-phosphate to form 1-acyl-sn-glycerol 3-phosphate (lysophosphatidic acid or LPA). The next three steps are localized to the endoplasmic reticulum membrane. The enzyme 1-acyl-sn-glycerol-3-phosphate acyltransferase converts LPA into phosphatidic acid (1,2-diacyl-sn-glycerol 3-phosphate) by esterifying an acyl-group to the sn-2 position of the glycerol backbone. Next, magnesium-dependent phosphatidate phosphatase catalyzes the conversion of phosphatidic acid into diacylglycerol. Last, the enzyme diacylglycerol O-acyltransferase synthesizes triacylglycerol from diacylglycerol and a fatty acyl-CoA.